KB18 (AGStecher/OMM12-Resource): L-arabinose degradation II
Organism: Acutalibacter muris
27 reactions and 4 genes.

1. Glycerol:NAD+ oxidoreductase (rxn00763_c0), EC 1.1.1.1
   NAD + Glycerol <=> H+ + NADH + D-Glyceraldehyde  (cytosol)
   Genes: QQR29307_1 or QQR29447_1 or QQR31850_1

2. Glycerol:NADP+ oxidoreductase (rxn00765_c0), EC 1.1.1.2
   NADP + Glycerol <=> H+ + NADPH + D-Glyceraldehyde  (cytosol)
   Genes: QQR29447_1 or QQR31850_1

3. Xylitol:NADP+ oxidoreductase (rxn01043_c0), EC 1.1.1.21, 1.1.1.139
   NADP + Xylitol <=> H+ + NADPH + Xylose  (cytosol)
   Genes: QQR29447_1 or QQR31850_1

4. L-Arabitol:NAD+ 1-oxidoreductase (rxn01290_c0), EC 1.1.1.21, 1.1.1.139
   NAD + L-Lyxitol <=> H+ + NADH + L-Arabinose  (cytosol)
   Genes: QQR29447_1 or QQR31850_1

5. L-Arabitol:NADP+ 1-oxidoreductase (rxn01291_c0), EC 1.1.1.21, 1.1.1.139
   NADP + L-Lyxitol <=> H+ + NADPH + L-Arabinose  (cytosol)
   Genes: QQR29447_1 or QQR31850_1

6. D-Glucitol:NADP+ 1-oxidoreductase (rxn01310_c0), EC 1.1.1.21, 1.1.1.139
   NADP + Sorbitol <=> H+ + D-Glucose + NADPH  (cytosol)
   Genes: QQR29447_1 or QQR31850_1

7. L-arabinitol:NAD+ 4-oxidoreductase (L-xylulose-forming) (rxn01391_c0), EC 1.1.1.12
   NAD + L-Lyxitol <=> H+ + NADH + L-Lyxulose  (cytosol)
   Genes: QQR28836_1

8. Propane-1,2-diol:NAD+ 1-oxidoreductase (rxn01879_c0), EC 1.1.1.21, 1.1.1.139
   NADP + 1,2-Propanediol <=> H+ + NADPH + Lactaldehyde  (cytosol)
   Genes: QQR29447_1 or QQR31850_1

9. Lactaldehyde:NAD+ 1-oxidoreductase (rxn01835_c0), EC 1.1.1.21, 1.1.1.139
   NAD + Lactaldehyde <=> H+ + NADH + 2-Oxopropanal  (cytosol)
   Genes: QQR29447_1 or QQR31850_1

10. (R)-Lactaldehyde:NAD+ oxidoreductase (rxn01831_c0), EC 1.1.1.21, 1.1.1.139
   NAD + D-Lactaldehyde <=> H+ + NADH + 2-Oxopropanal  (cytosol)
   Genes: QQR29447_1 or QQR31850_1

11. Lactaldehyde:NAD+ 1-oxidoreductase (rxn15341_c0), EC 1.1.1.21, 1.1.1.139
   NAD + L-Lactaldehyde <=> H+ + NADH + 2-Oxopropanal  (cytosol)
   Genes: QQR29447_1 or QQR31850_1

12. Alditol:NAD+ 1-oxidoreductase (rxn06252_c0), EC 1.1.1.21, 1.1.1.139
   NAD + Alditol <=> H+ + NADH + Aldose  (cytosol)
   Genes: QQR29447_1 or QQR31850_1

13. Alditol:NADP+ 1-oxidoreductase (rxn06253_c0), EC 1.1.1.21, 1.1.1.139
   NADP + Alditol <=> H+ + NADPH + Aldose  (cytosol)
   Genes: QQR29447_1 or QQR31850_1

14. galactitol:NAD+ 1-oxidoreductase (rxn11551_c0), EC 1.1.1.21, 1.1.1.139
   H+ + NADH + Galactose <=> NAD + Dulcose  (cytosol)
   Genes: QQR29447_1 or QQR31850_1

15. galactitol:NADP+ 1-oxidoreductase (rxn11552_c0), EC 1.1.1.21, 1.1.1.139
   H+ + NADPH + Galactose <=> NADP + Dulcose  (cytosol)
   Genes: QQR29447_1 or QQR31850_1

16. galactitol:NAD+ 1-oxidoreductase (rxn15122_c0), EC 1.1.1.21, 1.1.1.139
   H+ + NADH + beta D-Galactose <=> NAD + Dulcose  (cytosol)
   Genes: QQR29447_1 or QQR31850_1

17. galactitol:NAD+ 1-oxidoreductase (rxn15123_c0), EC 1.1.1.21, 1.1.1.139
   H+ + NADH + alpha-D-Galactose <=> NAD + Dulcose  (cytosol)
   Genes: QQR29447_1 or QQR31850_1

18. galactitol:NADP+ 1-oxidoreductase (rxn15126_c0), EC 1.1.1.21, 1.1.1.139
   H+ + NADPH + beta D-Galactose <=> NADP + Dulcose  (cytosol)
   Genes: QQR29447_1 or QQR31850_1

19. galactitol:NADP+ 1-oxidoreductase (rxn15127_c0), EC 1.1.1.21, 1.1.1.139
   H+ + NADPH + alpha-D-Galactose <=> NADP + Dulcose  (cytosol)
   Genes: QQR29447_1 or QQR31850_1

20. xylitol:NADP+ oxidoreductase (rxn15189_c0), EC 1.1.1.21, 1.1.1.139
   NADP + Xylitol <=> H+ + NADPH + alpha-D-Xylose  (cytosol)
   Genes: QQR29447_1 or QQR31850_1

21. xylitol:NADP+ oxidoreductase (rxn15190_c0), EC 1.1.1.21, 1.1.1.139
   NADP + Xylitol <=> H+ + NADPH + beta-D-Xylose  (cytosol)
   Genes: QQR29447_1 or QQR31850_1

22. L-Arabitol:NAD+ 1-oxidoreductase (rxn15238_c0), EC 1.1.1.21, 1.1.1.139
   NAD + L-Lyxitol <=> H+ + NADH + beta-L-Arabinose  (cytosol)
   Genes: QQR29447_1 or QQR31850_1

23. L-Arabitol:NADP+ 1-oxidoreductase (rxn15240_c0), EC 1.1.1.21, 1.1.1.139
   NADP + L-Lyxitol <=> H+ + NADPH + beta-L-Arabinose  (cytosol)
   Genes: QQR29447_1 or QQR31850_1

24. L-Arabitol:NAD+ 1-oxidoreductase (rxn15239_c0), EC 1.1.1.21, 1.1.1.139
   NAD + L-Lyxitol <=> H+ + NADH + alpha-L-Arabinose  (cytosol)
   Genes: QQR29447_1 or QQR31850_1

25. L-Arabitol:NADP+ 1-oxidoreductase (rxn15241_c0), EC 1.1.1.21, 1.1.1.139
   NADP + L-Lyxitol <=> H+ + NADPH + alpha-L-Arabinose  (cytosol)
   Genes: QQR29447_1 or QQR31850_1

26. Propane-1,2-diol:NAD+ 1-oxidoreductase (rxn15345_c0), EC 1.1.1.21, 1.1.1.139
   NADP + (2S)-propane-1,2-diol <=> H+ + NADPH + L-Lactaldehyde  (cytosol)
   Genes: QQR29447_1 or QQR31850_1

27. Propane-1,2-diol:NAD+ 1-oxidoreductase (rxn15346_c0), EC 1.1.1.21, 1.1.1.139
   NADP + (R)-1,2-Propanediol <=> H+ + NADPH + D-Lactaldehyde  (cytosol)
   Genes: QQR29447_1 or QQR31850_1

Genes: QQR29307_1, QQR29447_1, QQR31850_1, QQR28836_1